# Inositol phosphate metabolism - Hydrogenophaga sp. RAC07
KEGG pathway hyr00562
Organism: Hydrogenophaga sp. RAC07 (Prokaryotes > Bacteria > Betaproteobacteria > Hydrogenophaga)
The steps and any description are KEGG's general ones. This genome's genes are matched to them by orthology.
Only part of this genome's gene assignments is listed here.
Class: Metabolism > Carbohydrate metabolism

Reactions
  1D-myo-Inositol 3-phosphate => myo-Inositol. 1D-myo-Inositol 3-phosphate + H2O <=> myo-Inositol + Orthophosphate (R01187, EC 3.1.3.25). Catalysed by myo-inositol-1(or 4)-monophosphatase: BSY239_2313.
  Inositol 1-phosphate => myo-Inositol. Inositol 1-phosphate + H2O <=> myo-Inositol + Orthophosphate (R01185, EC 3.1.3.25). Catalysed by myo-inositol-1(or 4)-monophosphatase: BSY239_2313.
  3-Oxopropanoate => Acetyl-CoA. 3-Oxopropanoate + CoA + NAD+ <=> Acetyl-CoA + CO2 + NADH + H+ (R00705, EC 1.2.1.18, 1.2.1.27). Catalysed by malonate-semialdehyde dehydrogenase (acetylating) / methylmalonate-semialdehyde dehydrogenase: mmsA (BSY239_3998).
  3-Oxopropanoate => Acetyl-CoA. 3-Oxopropanoate + CoA + NADP+ <=> Acetyl-CoA + CO2 + NADPH + H+ (R00706, EC 1.2.1.18). Catalysed by malonate-semialdehyde dehydrogenase (acetylating) / methylmalonate-semialdehyde dehydrogenase: mmsA.
  Glycerone phosphate => D-Glyceraldehyde 3-phosphate. D-Glyceraldehyde 3-phosphate <=> Glycerone phosphate (R01015, EC 5.3.1.1). Catalysed by triosephosphate isomerase (TIM): tpiA (BSY239_2286).
  myo-Inositol 4-phosphate => myo-Inositol. myo-Inositol 4-phosphate + H2O <=> myo-Inositol + Orthophosphate (R01186, EC 3.1.3.25). Catalysed by myo-inositol-1(or 4)-monophosphatase: BSY239_2313.
